Pathway: ABC transporters - Rhodococcus sp. P1Y
KEGG pathway rhop02010
Organism: Rhodococcus sp. P1Y (Prokaryotes > Bacteria > Actinomycetota > Rhodococcus)
Projected from a reference pathway through KEGG orthologs, so not all of it need apply to this organism.
Class: Environmental Information Processing > Membrane transport

The ATP-binding cassette (ABC) transporters form one of the largest known protein families, and are widespread in bacteria, archaea, and eukaryotes. They couple ATP hydrolysis to active transport of a wide variety of substrates such as ions, sugars, lipids, sterols, peptides, proteins, and drugs. The structure of a prokaryotic ABC transporter usually consists of three components; typically two integral membrane proteins each having six transmembrane segments, two peripheral proteins that bind and hydrolyze ATP, and a periplasmic (or lipoprotein) substrate-binding protein. Many of the genes for the three components form operons as in fact observed in many bacterial and archaeal genomes. On the other hand, in a typical eukaryotic ABC transporter, the membrane spanning protein and the ATP-binding protein are fused, forming a multi-domain protein with the membrane-spanning domain (MSD) and the nucleotide-binding domain (NBD).

## Interactions and regulation (reference wiring, genes placed by orthology)
  Sulfate/Thiosulfate is linked to the complex of D8W71_19700 [cysA] + cysW + cysT (relation type not given).
  Orthophosphate is linked to the complex of D8W71_09525 [pstB] + pstA + pstC + pstS (relation type not given).
  L-Glutamine is linked to the complex of D8W71_23865 [glnQ] + D8W71_23860 [glnH] (relation type not given).
  Lipopolysaccharide is linked to the complex of D8W71_02395 [wzt] + D8W71_02390 [wzm] (relation type not given).
  Alkanesulfonate is linked to the complex of D8W71_26155 [ssuB] + D8W71_26150 [ssuC] + D8W71_26145 [ssuA] (relation type not given).
  4-Amino-5-hydroxymethyl-2-methylpyrimidine/N-Formyl-4-amino-5-aminomethyl-2-methylpyrimidine is linked to D8W71_19500 [thiX] (relation type not given).
  Fe3+ is linked to the complex of D8W71_02860 [afuC]/D8W71_11955 [afuC] + D8W71_02855 [afuB]/D8W71_11960 [afuB] + D8W71_02850 [afuA]/D8W71_11965 [afuA] (relation type not given).
  Molybdate is linked to the complex of D8W71_15330 [modC] + modB + modA (relation type not given).
  L-Cystine is linked to the complex of D8W71_23535 [tcyC] + D8W71_23530 [tcyA] (relation type not given).
  L-Glutamate is linked to the complex of D8W71_15720 [gluA] + D8W71_15705 [gluD] + D8W71_15710 [gluC] + D8W71_15715 [gluB] (relation type not given).
  Maltose/Maltodextrin is linked to ugpC/D8W71_05715 [msmX] (relation type not given).
  Betaine/Choline/L-Proline is linked to the complex of D8W71_07105 [opuA]/D8W71_19080 [opuA]/D8W71_23735 [opuA] + D8W71_07100 [opuBD] group (D8W71_07100 [opuBD], D8W71_07110 [opuBD], D8W71_19075 [opuBD], D8W71_19085 [opuBD], D8W71_23740 [opuBD], D8W71_23745 [opuBD]) + D8W71_07115 [opuC] group (D8W71_07115 [opuC], D8W71_19090 [opuC], D8W71_23725 [opuC], D8W71_23730 [opuC]) (relation type not given).
  Galactose oligosaccharide/Cyclomaltodextrin/Maltodextrin is linked to ugpC/D8W71_05715 [msmX] (relation type not given).
  L-Valine/L-Leucine/L-Isoleucine is linked to the complex of D8W71_18295 [livF]/D8W71_21135 [livF]/D8W71_26730 [livF] + D8W71_18290 [livG]/D8W71_21130 [livG]/D8W71_26735 [livG] + D8W71_18285 [livM]/D8W71_26740 [livM] + D8W71_18280 [livH]/D8W71_26745 [livH] + D8W71_18300 [livK] group (D8W71_18300 [livK], D8W71_21120 [livK], D8W71_26540 [livK], D8W71_26750 [livK]) (relation type not given).
  Melibiose/Raffinose/Isomaltotriose is linked to ugpC/D8W71_05715 [msmX] (relation type not given).
  Mannitol/D-Sorbitol is linked to the complex of ugpC/D8W71_05715 [msmX] + D8W71_05710 [smoG] + D8W71_05705 [smoF] + D8W71_05700 [smoE] (relation type not given).
  Urea is linked to the complex of urtE + urtD + urtC + urtB + urtA/D8W71_19220 [urtA] (relation type not given).
  Sucrose/Maltose/alpha,alpha-Trehalose is linked to ugpC/D8W71_05715 [msmX] (relation type not given).
  Oligopeptide is linked to the complex of D8W71_00635 [oppF] + D8W71_00640 [oppC] + D8W71_00645 [oppB] + D8W71_00650 [oppA] (relation type not given).
  alpha,alpha-Trehalose/Maltose is linked to the complex of D8W71_03915 [thuG]/D8W71_23810 [thuG] + D8W71_03910 [thuF]/D8W71_23815 [thuF] + D8W71_03905 [thuE]/D8W71_23820 [thuE] (relation type not given).
  Cellobiose is linked to ugpC/D8W71_05715 [msmX] (relation type not given).
  alpha-1,5-L-Arabinobiose/alpha-1,5-L-Arabinotriose/alpha-1,5-L-Arabinotetraose is linked to ugpC/D8W71_05715 [msmX] (relation type not given).
  Chitobiose is linked to ugpC/D8W71_05715 [msmX] (relation type not given).
  Phospholipid is linked to the complex of D8W71_24810 [mlaF] + D8W71_07565 [mlaE] group (D8W71_07565 [mlaE], D8W71_07570 [mlaE], D8W71_24800 [mlaE], D8W71_24805 [mlaE]) + D8W71_07575 [mlaD] group (D8W71_07575 [mlaD], D8W71_07580 [mlaD], D8W71_07585 [mlaD], D8W71_07590 [mlaD], D8W71_07595 [mlaD], D8W71_07600 [mlaD], D8W71_08310 [mlaD], D8W71_17680 [mlaD], D8W71_24770 [mlaD], D8W71_24775 [mlaD], D8W71_24780 [mlaD], D8W71_24785 [mlaD], D8W71_24790 [mlaD], D8W71_24795 [mlaD]) (relation type not given).
  Manganese is linked to the complex of D8W71_15380 [mntA] + D8W71_15375 [mntB] + D8W71_15385 [mntC] (relation type not given).
  Coelichelin/Fe-enterobactin is linked to the complex of D8W71_09270 [fepB] group (D8W71_09270 [fepB], D8W71_01730 [fagD], D8W71_05040 [fagD], D8W71_09105 [fagD], D8W71_09220 [fagD], D8W71_09665 [fagD], D8W71_10195 [fagD], D8W71_16030 [fagD], D8W71_21970 [fagD], D8W71_23450 [fagD], D8W71_25475 [fagD], D8W71_25585 [fagD], D8W71_27075 [fagD]) + D8W71_09115 [fepD]/D8W71_17490 [fepD] + D8W71_09125 [fepC]/D8W71_09210 [fepC]/D8W71_17500 [fepC] + D8W71_09120 [fepG]/D8W71_09230 [fepG]/D8W71_17495 [fepG] (relation type not given).
  D-Glucose/D-Mannose is linked to ugpC/D8W71_05715 [msmX] (relation type not given).
  Adenosine/Inosine/Uridine is linked to the complex of D8W71_25345 [bmpA] + D8W71_25330 [nupC] + D8W71_25340 [nupA] + D8W71_25335 [nupB] (relation type not given).
  AI-2/D-Ribose/D-Xylose is linked to the complex of D8W71_22515 [rbsA] + D8W71_01745 [rbsC] group (D8W71_01745 [rbsC], D8W71_01750 [rbsC], D8W71_21715 [rbsC], D8W71_22520 [rbsC]) + D8W71_01760 [rbsB]/D8W71_21710 [rbsB]/D8W71_22525 [rbsB] (relation type not given).
  Biotin is linked to the complex of D8W71_24630 [bioN] + D8W71_24635 [bioM] + D8W71_24650 [bioY] (relation type not given).
  D-Rhamnose is linked to the complex of D8W71_05465 [rhaQ] + D8W71_05460 [rhaP] + rhaS (relation type not given).
  Xylitol is linked to D8W71_11640 [xltB] (relation type not given).
  Biotin is linked to the complex of D8W71_10280 [ecfT] + D8W71_24650 [bioY] (relation type not given).
  sn-Glycerol 3-phosphate is linked to the complex of ugpC + D8W71_05230 [ugpE] + D8W71_05225 [ugpA] + D8W71_05235 [ugpB] (relation type not given).
  myo-Inositol is linked to the complex of D8W71_11650 [inositol transport system ATP-binding protein] + D8W71_11645 [inositol transport system substrate-binding protein] (relation type not given).

## Genes
  D8W71_19715: sulfate ABC transporter substrate-binding protein [K23163]
  cysT (D8W71_19710): sulfate ABC transporter permease subunit CysT [K02046]
  cysW (D8W71_19705): sulfate ABC transporter permease subunit CysW [K02047]
  D8W71_19700: sulfate ABC transporter ATP-binding protein [K02045; EC 7.3.2.3]
  D8W71_26145: ABC transporter substrate-binding protein [K15553]
  D8W71_26150: ABC transporter permease [K15554]
  D8W71_26155: ABC transporter ATP-binding protein [K15555; EC 7.6.2.14]
  D8W71_19500: ABC transporter permease [K15599]
  modA (D8W71_15340): molybdate ABC transporter substrate-binding protein [K02020]
  modB (D8W71_15335): molybdate ABC transporter permease subunit [K02018]
  D8W71_15330: ATP-binding cassette domain-containing protein [K02017; EC 7.3.2.5]
  D8W71_02850: extracellular solute-binding protein [K02012]
  D8W71_11965: extracellular solute-binding protein [K02012]
  D8W71_02855: iron ABC transporter permease [K02011]
  D8W71_11960: iron ABC transporter permease [K02011]
  D8W71_02860: ABC transporter ATP-binding protein [K02010; EC 7.2.2.7]
  D8W71_11955: ABC transporter ATP-binding protein [K02010; EC 7.2.2.7]
  D8W71_07115: glycine betaine ABC transporter substrate-binding protein [K05845]
  D8W71_19090: glycine betaine ABC transporter substrate-binding protein [K05845]
  D8W71_23725: ABC transporter substrate-binding protein [K05845]
  D8W71_23730: ABC transporter substrate-binding protein [K05845]
  D8W71_07100: ABC transporter permease [K05846]
  D8W71_07110: ABC transporter permease [K05846]
  D8W71_19075: ABC transporter permease [K05846]
  D8W71_19085: ABC transporter permease [K05846]
  D8W71_23740: ABC transporter permease [K05846]
  D8W71_23745: ABC transporter permease [K05846]
  D8W71_07105: ATP-binding cassette domain-containing protein [K05847; EC 7.6.2.9]
  D8W71_19080: ATP-binding cassette domain-containing protein [K05847; EC 7.6.2.9]
  D8W71_23735: ABC transporter ATP-binding protein [K05847; EC 7.6.2.9]
  ugpC (D8W71_00835): sn-glycerol-3-phosphate ABC transporter ATP-binding protein UgpC [K10112; EC 7.5.2.-]
  ugpC (D8W71_05665): sn-glycerol-3-phosphate ABC transporter ATP-binding protein UgpC [K10112; EC 7.5.2.-]
  D8W71_05715: ATP-binding cassette domain-containing protein [K10112; EC 7.5.2.-]
  ugpC (D8W71_23805): sn-glycerol-3-phosphate ABC transporter ATP-binding protein UgpC [K10112; EC 7.5.2.-]
  D8W71_05700: sugar ABC transporter substrate-binding protein [K10227]
  D8W71_05705: sugar ABC transporter permease [K10228]
  D8W71_05710: carbohydrate ABC transporter permease [K10229]
  D8W71_03905: ABC transporter substrate-binding protein [K10236]
  D8W71_23820: extracellular solute-binding protein [K10236]
  D8W71_03910: sugar ABC transporter permease [K10237]
  D8W71_23815: sugar ABC transporter permease [K10237]
  D8W71_03915: carbohydrate ABC transporter permease [K10238]
  D8W71_23810: carbohydrate ABC transporter permease [K10238]
  D8W71_01755: sugar ABC transporter ATP-binding protein [K23547]
  D8W71_07575: MCE family protein [K02067]
  D8W71_07580: MCE family protein [K02067]
  D8W71_07585: MCE family protein [K02067]
  D8W71_07590: MCE family protein [K02067]
  D8W71_07595: MCE family protein [K02067]
  D8W71_07600: MCE family protein [K02067]
  D8W71_08310: MCE family protein [K02067]
  D8W71_17680: MCE family protein [K02067]
  D8W71_24770: MCE family protein [K02067]
  D8W71_24775: MCE family protein [K02067]
  D8W71_24780: MCE family protein [K02067]
  D8W71_24785: MCE family protein [K02067]
  D8W71_24790: MCE family protein [K02067]
  D8W71_24795: MCE family protein [K02067]
  D8W71_07565: ABC transporter permease [K02066]
  D8W71_07570: ABC transporter permease [K02066]
  D8W71_24800: ABC transporter permease [K02066]
  D8W71_24805: ABC transporter permease [K02066]
  D8W71_24810: ATP-binding cassette domain-containing protein [K02065]
  D8W71_25345: BMP family ABC transporter substrate-binding protein [K07335]
  D8W71_25335: ABC transporter permease [K23535]
  D8W71_25330: ABC transporter permease [K23536]
  D8W71_25340: ABC transporter ATP-binding protein [K23537]
  D8W71_01760: hypothetical protein [K10439]
  D8W71_21710: ribose ABC transporter substrate-binding protein [K10439]
  D8W71_22525: sugar ABC transporter substrate-binding protein [K10439]
  D8W71_01745: ABC transporter permease [K10440]
  D8W71_01750: ABC transporter permease [K10440]
  D8W71_21715: ABC transporter permease [K10440]
  D8W71_22520: ABC transporter permease [K10440]
  D8W71_22515: sugar ABC transporter ATP-binding protein [K10441; EC 7.5.2.7]
  rhaS (D8W71_05470): rhamnose ABC transporter substrate-binding protein [K10559]
  D8W71_05460: ABC transporter permease [K10560]
  D8W71_05465: ABC transporter permease [K10561]
  D8W71_11640: ABC transporter permease [K17206]
  D8W71_11645: sugar ABC transporter substrate-binding protein [K17213]
  D8W71_11650: sugar ABC transporter ATP-binding protein [K17215]
  D8W71_05235: ABC transporter substrate-binding protein [K05813]
  D8W71_05225: sugar ABC transporter permease [K05814]
  D8W71_05230: carbohydrate ABC transporter permease [K05815]
  ugpC (D8W71_05240): sn-glycerol-3-phosphate ABC transporter ATP-binding protein UgpC [K05816; EC 7.6.2.10]
  pstS (D8W71_09510): phosphate ABC transporter substrate-binding protein PstS [K02040]
  pstC (D8W71_09515): phosphate ABC transporter permease subunit PstC [K02037]
  pstA (D8W71_09520): phosphate ABC transporter permease PstA [K02038]
  D8W71_09525: phosphate ABC transporter ATP-binding protein [K02036; EC 7.3.2.1]
  D8W71_23860: ABC transporter permease subunit [K10036]
  D8W71_23865: amino acid ABC transporter ATP-binding protein [K10038; EC 7.4.2.1]
  D8W71_15715: glutamate ABC transporter substrate-binding protein [K10005]
  D8W71_15710: amino acid ABC transporter permease [K10006]
  D8W71_15705: amino acid ABC transporter permease [K10007]
  D8W71_15720: amino acid ABC transporter ATP-binding protein [K10008; EC 7.4.2.1]
  D8W71_23530: ABC transporter permease subunit [K02424]
  D8W71_23535: amino acid ABC transporter ATP-binding protein [K10010; EC 7.4.2.1]
  D8W71_18300: amino acid ABC transporter substrate-binding protein [K01999]
  D8W71_21120: hypothetical protein [K01999]
  D8W71_26540: ABC transporter substrate-binding protein [K01999]
  D8W71_26750: branched-chain amino acid ABC transporter permease [K01999]
  D8W71_18280: branched-chain amino acid ABC transporter permease [K01997]
  D8W71_26745: branched-chain amino acid ABC transporter permease [K01997]
  D8W71_18285: branched-chain amino acid ABC transporter permease [K01998]
  D8W71_26740: branched-chain amino acid ABC transporter permease [K01998]
  D8W71_18290: ABC transporter ATP-binding protein [K01995]
  D8W71_21130: ATP-binding cassette domain-containing protein [K01995]
  D8W71_26735: ABC transporter ATP-binding protein [K01995]
  D8W71_18295: ABC transporter ATP-binding protein [K01996]
  D8W71_21135: ATP-binding cassette domain-containing protein [K01996]
  D8W71_26730: ABC transporter ATP-binding protein [K01996]
  D8W71_19220: hypothetical protein [K11959]
  urtA (D8W71_25555): urea ABC transporter substrate-binding protein [K11959]
  urtB (D8W71_25560): urea ABC transporter permease subunit UrtB [K11960]
  urtC (D8W71_25565): urea ABC transporter permease subunit UrtC [K11961]
  urtD (D8W71_25570): urea ABC transporter ATP-binding protein UrtD [K11962]
  urtE (D8W71_25575): urea ABC transporter ATP-binding subunit UrtE [K11963]
  D8W71_00650: ABC transporter substrate-binding protein [K15580]
  D8W71_00645: ABC transporter permease [K15581]
  D8W71_00640: ABC transporter permease [K15582]
  D8W71_00635: ABC transporter ATP-binding protein [K10823]
  D8W71_09270: iron siderophore-binding protein [K23185]
  D8W71_01730: ABC transporter substrate-binding protein [K25286]
  D8W71_05040: iron-siderophore ABC transporter substrate-binding protein [K25286]
  D8W71_09105: iron-siderophore ABC transporter substrate-binding protein [K25286]
  D8W71_09220: ABC transporter substrate-binding protein [K25286]
  D8W71_09665: iron-siderophore ABC transporter substrate-binding protein [K25286]
  D8W71_10195: hypothetical protein [K25286]
  D8W71_16030: iron-siderophore ABC transporter substrate-binding protein [K25286]
  D8W71_21970: iron-siderophore ABC transporter substrate-binding protein [K25286]
  D8W71_23450: iron-siderophore ABC transporter substrate-binding protein [K25286]
  D8W71_25475: iron-siderophore ABC transporter substrate-binding protein [K25286]
  D8W71_25585: iron-siderophore ABC transporter substrate-binding protein [K25286]
  D8W71_27075: iron-siderophore ABC transporter substrate-binding protein [K25286]
  D8W71_09115: Fe(3+)-siderophore ABC transporter permease [K23186]
  D8W71_17490: iron ABC transporter permease [K23186]
  D8W71_09120: iron-enterobactin ABC transporter permease [K23187]
  D8W71_09230: iron-enterobactin ABC transporter permease [K23187]
  D8W71_17495: iron ABC transporter permease [K23187]
  D8W71_09125: ABC transporter ATP-binding protein [K23188; EC 7.2.2.17, 7.2.2.-]
  D8W71_09210: ABC transporter ATP-binding protein [K23188; EC 7.2.2.17, 7.2.2.-]
  D8W71_17500: ABC transporter ATP-binding protein [K23188; EC 7.2.2.17, 7.2.2.-]
  D8W71_15385: metal ABC transporter substrate-binding protein [K11601]
  D8W71_15375: metal ABC transporter permease [K11602]
  D8W71_15380: metal ABC transporter ATP-binding protein [K11603; EC 7.2.2.5]
  D8W71_24650: biotin transporter BioY [K03523]
  D8W71_24630: energy-coupling factor transporter transmembrane protein EcfT [K16783]
  D8W71_24635: ABC transporter ATP-binding protein [K16784; EC 7.6.2.-]
  D8W71_10280: energy-coupling factor transporter transmembrane protein EcfT [K16785]
  D8W71_02390: ABC transporter permease [K09690]
  D8W71_02395: ABC transporter ATP-binding protein [K09691; EC 7.5.2.14]
  D8W71_02520: ABC transporter [K20461]
  D8W71_02510: ATP-binding cassette domain-containing protein [K20459]
  D8W71_14335: ABC transporter permease [K09811]
  ftsE (D8W71_14330): cell division ATP-binding protein FtsE [K09812]
  D8W71_01140: ABC transporter ATP-binding protein [K18887]
  D8W71_01135: ABC transporter ATP-binding protein [K18888]
  cydC (D8W71_09460): thiol reductant ABC exporter subunit CydC [K16012]
  cydD (D8W71_09455): thiol reductant ABC exporter subunit CydD [K16013]
  D8W71_17810: ABC transporter ATP-binding protein [K18230]
  D8W71_22375: cyclic peptide export ABC transporter [K06160]
